Pyrimidine catabolism in Enterococcus faecalis ATCC 19433
Subsystem of AGORA2 Enterococcus faecalis ATCC 19433, a genome-scale metabolic model of Enterococcus faecalis ATCC 19433, version 2.01. It holds 20 reactions and 23 genes.

1. ATP:2-deoxy-5-hydroxymethylcytidine-5-diphosphate phosphotransferase (2DOHMC5DPT)
   2-Deoxy-5-hydroxymethylcytidine-5-diphosphate + ATP <=> 2-Deoxy-5-hydroxymethylcytidine-5-triphosphate + ADP  (cytosol)
   Genes: WP_002381321.1

2. Cytosine Deaminase (CSND), EC 3.5.4.1
   cytosine + Water + proton => Ammonium + uracil  (cytosol)
   Genes: WMC_RS08205 or WMC_RS08200 or WMC_RS05050 or WMC_RS05105

3. Pyrimidine-Nucleoside Phosphorylase (Uracil) (PYNP2r), EC 2.4.2.2, 2.4.2.3
   hydrogenphosphate + Uridine <=> alpha-D-Ribose 1-phosphate + uracil  (cytosol)
   Genes: WP_002356165.1 or WMC_RS04200

4. pyrimidine nucleoside phosphorylase cytosine (PYNP1r), EC 2.4.2.2
   cytosine + alpha-D-Ribose 1-phosphate <=> Cytidine + hydrogenphosphate  (cytosol)
   Genes: WMC_RS04200 or WP_002356165.1

5. Cytidine Deaminase (CYTD), EC 3.5.4.5
   Cytidine + Water + proton => Ammonium + Uridine  (cytosol)
   Genes: (WP_002356167.1 or WP_002364839.1 or WMC_RS04210) or WMC_RS07675

6. dCMP deaminase irreversible (DCMPDAi)
   dCMP + Water + proton => dUMP + Ammonium  (cytosol)
   Genes: WMC_RS14030

7. 5-Nucleotidase (dUMP) (NTD1), EC 3.1.3.5, 3.1.3.89
   dUMP + Water => Deoxyuridine + hydrogenphosphate  (cytosol)
   Genes: WMC_RS03890 or WP_002411004.1

8. dCTP aminohydrolase (dUMP-forming) (DCTPAH)
   dCTP + 2 Water => dUMP + Ammonium + Diphosphate  (cytosol)
   Genes: WP_002356167.1 or WMC_RS04210 or WP_002364839.1

9. NAD dependent dihydoorotic acid dehydrogenase (DHORDnad)
   (S)-dihydroorotate + Nicotinamide adenine dinucleotide => proton + Nicotinamide adenine dinucleotide - reduced + Orotate  (cytosol)
   Genes: 1169286.3.1513_11.peg or 1169286.3.1514_10.peg

10. Dihydropyrimidinase (5, 6-Dihydrouracil) (DHPM1), EC 3.5.2.2
   5,6-dihydrouracil + Water => N-carbamoyl-beta-alaninate + proton  (cytosol)
   Genes: WMC_RS14435 or WP_002382662.1

11. DUTP Diphosphatase (DUTPDP), EC 3.6.1.-, 3.6.1.23, 3.6.1.9
   dUTP + Water => dUMP + proton + Diphosphate  (cytosol)
   Genes: WMC_RS03800 or (WP_002356708.1 or WMC_RS13985)

12. 5-Methylcytosine aminohydrolase (MCSNAH1r), EC 3.5.4.1
   5-Methylcytosine + Water + proton => Ammonium + Thymine  (cytosol)
   Genes: WMC_RS08200 or WMC_RS08205 or WMC_RS05050 or WMC_RS05105

13. 5, 6-Dihydrothymine:NAD+ Oxidoreductase (r0330), EC 1.3.1.1
   proton + Nicotinamide adenine dinucleotide - reduced + Thymine => 5,6-dihydrothymine + Nicotinamide adenine dinucleotide  (cytosol)
   Genes: WMC_RS10345 or WP_002389318.1

14. Dihydropyrimidinase (Dihydrothymine) (DHPM2), EC 3.5.2.2
   5,6-dihydrothymine + Water => 3-Ureidoisobutyrate + proton  (cytosol)
   Genes: WMC_RS14435 or WP_002382662.1

15. 5-Nucleotidase (UMP) (NTD2), EC 3.1.3.5
   Water + UMP => hydrogenphosphate + Uridine  (cytosol)
   Genes: WMC_RS03890 or WP_002411004.1

16. 5-Nucleotidase (dCMP) (NTD3), EC 3.1.3.5, 3.1.3.89
   dCMP + Water => Deoxycytidine + hydrogenphosphate  (cytosol)
   Genes: WMC_RS03890 or WP_002411004.1

17. Deoxycytidine Deaminase (DCYTD), EC 3.5.4.5
   Deoxycytidine + Water + proton => Deoxyuridine + Ammonium  (cytosol)
   Genes: (WMC_RS04210 or WP_002364839.1 or WP_002356167.1) or WMC_RS07675

18. 5-Nucleotidase (CMP) (NTD4), EC 3.1.3.5, 3.1.3.91
   CMP + Water => Cytidine + hydrogenphosphate  (cytosol)
   Genes: WP_002411004.1 or WMC_RS03890

19. 5-Nucleotidase (dTMP) (NTD5), EC 3.1.3.35, 3.1.3.5, 3.1.3.89
   dTMP + Water => hydrogenphosphate + Thymidine  (cytosol)
   Genes: WMC_RS03890 or WP_002411004.1

20. 5, 6-Dihydrouracil:NAD+ Oxidoreductase (r0236), EC 1.3.1.1
   5,6-dihydrouracil + Nicotinamide adenine dinucleotide => proton + Nicotinamide adenine dinucleotide - reduced + uracil  (cytosol)
   Genes: WMC_RS10345 or WP_002389318.1